One subsystem of Lactobacillus paracasei strain TK1501 (Tjmoutinho/Lactobacillus), a genome-scale metabolic model of Lacticaseibacillus paracasei: 11 reactions and 9 genes.
The model file names no subsystems; reactions are grouped by the subsystem or pathway that their identifiers have in BiGG, VMH, KEGG or MetaCyc, so a group may be only a fragment of its pathway.

- ATP + L-Glutamate ⇌ ADP + L-Glutamyl 5-phosphate in the cytosol. ATP:L-glutamate 5-phosphotransferase (EC 2.7.2.11), encoded by 1597_._127_._peg_._2309.
- NADPH + H+ + L-Glutamyl 5-phosphate → NADP + Phosphate + L-Glutamate5-semialdehyde in the cytosol. L-glutamate-5-semialdehyde:NADP+ 5-oxidoreductase (phosphorylating) (EC 1.2.1.41), encoded by 1597_._127_._peg_._2308.
- L-Glutamate5-semialdehyde → H2O + H+ + 1-Pyrroline-5-carboxylate in the cytosol. L-glutamate 5-semialdehyde dehydratase (spontaneous), no gene assigned.
- NADP + L-Proline ⇌ NADPH + 2 H+ + 1-Pyrroline-5-carboxylate in the cytosol. L-Proline:NADP+ 5-oxidoreductase (EC 1.5.1.2), encoded by 1597_._127_._peg_._1821.
- NAD + L-Proline ⇌ NADH + 2 H+ + 1-Pyrroline-5-carboxylate in the cytosol. L-Proline:NAD+ 5-oxidoreductase (EC 1.5.1.2), encoded by 1597_._127_._peg_._1821.
- H2O + NADP + gamma-glutamyl-gamma-butyraldehyde → NADPH + 2 H+ + gamma-Glutamyl-GABA in the cytosol. gamma-glutamyl-gamma aminobutyric acid dehydrogenase (EC 1.2.1.-), encoded by 1597_._127_._peg_._118.
- H2O + NAD + 4-Aminobutanal → NADH + 2 H+ + GABA in the cytosol. 4-aminobutanal:NAD+ 1-oxidoreductase (EC 1.2.1.-, 1.2.1.19, 1.2.1.3), encoded by 1597_._127_._peg_._118 or 1597_._127_._peg_._2370.
- L-Arginine + GABA ⇌ Ornithine + 4-Guanidinobutanoate in the cytosol. L-Arginine:4-aminobutanoate amidinotransferase (EC 2.1.4.1), encoded by 1597_._127_._peg_._2738.
- Ornithine + H+ → CO2 + Putrescine in the cytosol. L-ornithine carboxy-lyase (putrescine-forming) (EC 4.1.1.17), encoded by 1597_._127_._peg_._1663 or 1597_._127_._peg_._115.
- Ornithine ⇌ NH3 + L-Proline in the cytosol. L-ornithine ammonia-lyase (cyclizing; L-proline-forming) (EC 4.3.1.12), encoded by 1597_._127_._peg_._398.
- H2O + NAD + gamma-glutamyl-gamma-butyraldehyde → NADH + 2 H+ + gamma-Glutamyl-GABA in the cytosol. rxn05126 (EC 1.2.1.-), encoded by 1597_._127_._peg_._118.

Subsystem: Arginine and proline metabolism